# Biosynthesis of various plant secondary metabolites - Haloarcula marismortui ATCC 43049
KEGG pathway hma00999
Organism: Haloarcula marismortui ATCC 43049 (Prokaryotes > Archaea > Methanobacteriota > Haloarcula)
Projected from a reference pathway through KEGG orthologs, so not all of it need apply to this organism.
Class: Metabolism > Biosynthesis of other secondary metabolites

## Reactions
  L-Methionine => S-Adenosyl-L-methionine. Orthophosphate + Diphosphate + S-Adenosyl-L-methionine <=> ATP + L-Methionine + H2O (R00177, EC 2.5.1.6). Catalysed by S-adenosylmethionine synthetase: metK (rrnAC1233).
  cis-beta-D-Glucosyl-2-hydroxycinnamate => cis-2-Hydroxycinnamate. cis-beta-D-Glucosyl-2-hydroxycinnamate + H2O <=> cis-2-Hydroxycinnamate + D-Glucose (R04998, EC 3.2.1.21). Catalysed by beta-glucosidase: bglX-1 (rrnAC0173), bglX-2 (rrnAC1113).
  3-Dehydroshikimate => 3,5-Dehydroshikimate. 3-Dehydroshikimate + NADP+ <=> 3,5-Dehydroshikimate + NADPH + H+ (R12885, EC 1.1.1.25). Catalysed by shikimate dehydrogenase: aroE (rrnAC0707).
